One subsystem of . (ModelSEED/MicrobiomeNotebooks), a genome-scale metabolic model of Roseburia intestinalis: 7 reactions and 4 genes.
The model file names no subsystems; reactions are grouped by the subsystem or pathway that their identifiers have in BiGG, VMH, KEGG or MetaCyc, so a group may be only a fragment of its pathway.

1. Propanoyl-CoA:carbon-dioxide ligase (ADP-forming), EC 6.4.1.3
   ATP + Propionyl-CoA + H2CO3 -> ADP + Phosphate + H+ + D-methylmalonyl-CoA  (cytosol)
   Genes: GGDGDE_10545

2. L-Isoleucine:2-oxoglutarate aminotransferase, EC 2.6.1.42
   2-Oxoglutarate + L-Isoleucine <-> L-Glutamate + 3MOP  (cytosol)
   Genes: GGDGDE_04380

3. L-Valine:2-oxoglutarate aminotransferase, EC 2.6.1.42, 2.6.1.6
   2-Oxoglutarate + L-Valine <-> L-Glutamate + 3-Methyl-2-oxobutanoate  (cytosol)
   Genes: GGDGDE_04380

4. L-Leucine:2-oxoglutarate aminotransferase, EC 2.6.1.42, 2.6.1.6, 2.6.1.67
   2-Oxoglutarate + L-Leucine <-> L-Glutamate + 4MOP  (cytosol)
   Genes: GGDGDE_04380

5. (S)-3-Hydroxyisobutyryl-CoA hydro-lyase, EC 4.2.1.17
   H2O + Methacrylyl-CoA <-> (S)-3-Hydroxyisobutyryl-CoA  (cytosol)
   Genes: GGDGDE_16010

6. (2S,3S)-3-Hydroxy-2-methylbutanoyl-CoA hydro-liase, EC 4.2.1.17
   2-methyl-3-hydroxy-butyryl-CoA <-> H2O + Tiglyl-CoA  (cytosol)
   Genes: GGDGDE_16010

7. acetyl-CoA:propanoyl-CoA 2-C-acetyltransferase, EC 2.3.1.16, 2.3.1.9
   Acetyl-CoA + Propionyl-CoA <-> CoA + 2-Methylacetoacetyl-CoA  (cytosol)
   Genes: GGDGDE_03140

Subsystem: Valine, leucine and isoleucine degradation